De Novo Triacylglycerol Biosynthesis TG(8:0/i-13:0/a-17:0) (SMP0037560, PW038463)

Organism: Homo sapiens
Category: Metabolic

Summary
A triglyceride (TG, triacylglycerol, TAG, or triacylglyceride) is an ester derived from glycerol and three fatty acids. Triglycerides are the main constituents of body fat in humans and other animals, as well as vegetable fat. They are also present in the blood to enable the bidirectional transference of adipose fat and blood glucose from the liver, and are a major component of human skin oils. (Wikipedia) De novo biosynthesis of triglycerides is also known as the phosphatidic acid pathway, and it is mainly associated with the liver and adipose tissue. All membrane-localized enzymes are coloured dark green in the image. First, dihydroxyacetone phosphate (or glycerone phosphate) from glycolysis is used by the cytosolic enzyme glycerol-3-phosphate dehydrogenase [NAD(+)] to synthesize sn-glycerol 3-phosphate. Second, the mitochondrial outer membrane enzyme glycerol-3-phosphate acyltransferase esterifies an acyl-group to the sn-1 position of sn-glycerol 3-phosphate to form 1-acyl-sn-glycerol 3-phosphate (lysophosphatidic acid or LPA). The next three steps are localized to the endoplasmic reticulum membrane. The enzyme 1-acyl-sn-glycerol-3-phosphate acyltransferase converts LPA into phosphatidic acid (1,2-diacyl-sn-glycerol 3-phosphate) by esterifying an acyl-group to the sn-2 position of the glycerol backbone. Next, magnesium-dependent phosphatidate phosphatase catalyzes the conversion of phosphatidic acid into diacylglycerol. Last, the enzyme diacylglycerol O-acyltransferase synthesizes triacylglycerol from diacylglycerol and a fatty acyl-CoA.

Reactions
1. NADH + Dihydroxyacetone phosphate + Hydrogen Ion => NAD + Glycerol 3-phosphate; catalyst: Glycerol-3-phosphate dehydrogenase [NAD(+)], cytoplasmic (GPD1)
2. Octanoyl-CoA + Glycerol 3-phosphate => Coenzyme A + LPA(8:0/0:0); catalyst: Glycerol-3-phosphate acyltransferase 1, mitochondrial (GPAM)
3. LPA(8:0/0:0) + Isotridecanoyl-CoA => Coenzyme A + PA(8:0/i-13:0); catalyst: 1-acyl-sn-glycerol-3-phosphate acyltransferase alpha (AGPAT1)
4. Water + PA(8:0/i-13:0) => DG(8:0/i-13:0/0:0) + Phosphate; catalyst: Phosphatidate phosphatase LPIN1 (LPIN1)
5. Anteisoheptadecanoyl-CoA + DG(8:0/i-13:0/0:0) => Coenzyme A + TG(8:0/i-13:0/a-17:0); catalyst: Diacylglycerol O-acyltransferase 1 (DGAT1)

Linked pathways
Glycolysis via Dihydroxyacetone phosphate

Proteins
Glycerol-3-phosphate acyltransferase 1, mitochondrial (GPAM, Q9HCL2); Glycerol-3-phosphate dehydrogenase [NAD(+)], cytoplasmic (GPD1, P21695); 1-acyl-sn-glycerol-3-phosphate acyltransferase alpha (AGPAT1, Q99943); Diacylglycerol O-acyltransferase 1 (DGAT1, O75907); Phosphatidate phosphatase LPIN1 (LPIN1, Q14693)

Metabolites
Anteisoheptadecanoyl-CoA; Coenzyme A; DG(8:0/i-13:0/0:0); Dihydroxyacetone phosphate; Glycerol 3-phosphate; Hydrogen Ion; Isotridecanoyl-CoA; LPA(8:0/0:0); NAD; NADH; Octanoyl-CoA; PA(8:0/i-13:0); Phosphate; TG(8:0/i-13:0/a-17:0); Water

References
PMID 18238778, PMID 21873652, PMID 16214399, PMID 8944226, PMID 24549054, PMID 7772607, PMID 14702039, PMID 17974005